Transport in an organism or community that the file does not name
Subsystem of iguanae_protein (tomstoten/bionetwork_project), a genome-scale metabolic model of an organism or community that the file does not name. It holds 41 reactions.
The model file names no subsystems; reactions are grouped by the subsystem or pathway that their identifiers have in BiGG, VMH, KEGG or MetaCyc, so a group may be only a fragment of its pathway.

reaction | equation | compartment | EC | gene rule | PMID
rxn45866_c: ADP:ATP exchange | Phosphate [extracellular] ⇌ ATP [cytosol] + ADP [cytosol] + Phosphate [cytosol] | several | - | - | -
rxn31585_c: Light_rxn_2 | 14 H+ [extracellular] + 3 ADP [cytosol] + 3 Phosphate [extracellular] ⇌ 3 H2O [cytosol] + 3 ATP [cytosol] + 11 H+ [cytosol] | several | - | - | -
rxn12863_c: ATP-dependent permease AUS1 | Episterol [extracellular] ⇌ Episterol [cytosol] | several | - | - | -
rxn30281_c: Dipeptide transport (met-ala) | L-met-L-ala [extracellular] ⇌ L-met-L-ala [cytosol] | several | - | - | -
rxn08921_c: magnesium (Mg+2) transport in/out via proton antiport (periplasm) | 2 H+ [extracellular] + Mg [extracellular] ⇌ Mg [cytosol] + 2 H+ [cytosol] | several | - | - | -
rxn41398_c: electrogenic potassium:proton antiport | K+ [extracellular] + 2 H+ [extracellular] ⇌ K+ [cytosol] + 2 H+ [cytosol] | several | - | - | -
rxn44825_c: Cotransport of L-histidine and H+ | 2 H+ [extracellular] + 2 L-Histidine [extracellular] ⇌ 2 H+ [cytosol] + 2 L-Histidine [cytosol] | several | - | - | -
rxn11317_c: 3Mop Reversible Trasport | 3MOP [extracellular] ⇌ 3MOP [cytosol] | several | - | - | -
rxn05514_c: calcium transport in/out via proton antiporter | Ca2+ [extracellular] + H+ [extracellular] ⇌ Ca2+ [cytosol] + H+ [cytosol] | several | 2.A.19.-.- | - | -
rxn13096_c: Mitochondrial thiamine pyrophosphate carrier 1 | TPP [extracellular] ⇌ TPP [cytosol] | several | - | - | -
rxn09677_c: Transport Of Oxidized Glutathione, Extracellular | Oxidized glutathione [extracellular] ⇌ Oxidized glutathione [cytosol] | several | - | - | -
rxn09841_c: fatty acid peroxisomal transport | hexacosanoate [extracellular] ⇌ hexacosanoate [cytosol] | several | - | - | -
rxn09799_c: 3-methyl-2-oxobutanoate transport, diffusion, mitochondrial | 3-Methyl-2-oxobutanoate [extracellular] ⇌ 3-Methyl-2-oxobutanoate [cytosol] | several | - | - | -
rxn13679_c: Co(III) Reductase: S. oneidensis | methymenaquinol 7 [extracellular] + 2 Co3+ [extracellular] ⇌ methylmenaquinone 7 [cytosol] + 2 H+ [cytosol] + 2 Co2+ [cytosol] | several | - | - | -
rxn08241_c: cobalt (Co+2) transport via diffusion (extracellular to periplasm) | Co2+ [extracellular] ⇌ Co2+ [cytosol] | several | - | - | -
rxn13746_c: Sulfite Reductase (methylmenaquinone) | Sulfite [extracellular] + 3 methymenaquinol 7 [extracellular] ⇌ 3 H2O [cytosol] + H2S [cytosol] + 3 methylmenaquinone 7 [cytosol] | several | - | - | -
rxn13121_c: Transport of dethiobiotin, mitochondrial | Dethiobiotin [extracellular] ⇌ Dethiobiotin [cytosol] | several | - | - | -
rxn05618_c: manganese transport in via proton symport | Mn2+ [extracellular] + H+ [extracellular] ⇌ Mn2+ [cytosol] + H+ [cytosol] | several | 2.A.55.-.- | - | -
rxn31570_c: Intracellular_FADH2_transport | FADH2 [extracellular] ⇌ FADH2 [cytosol] | several | - | - | -
rxn34247_c: Nadh Transport, Glyoxysome | H+ [extracellular] ⇌ NADH [cytosol] + H+ [cytosol] | several | - | - | -
rxn08982_c: sodium proton antiporter (H:NA is 1.5) (periplasm) | 3 H+ [extracellular] + 2 Na+ [extracellular] ⇌ 3 H+ [cytosol] + 2 Na+ [cytosol] | several | - | - | -
rxn47074_c: Cotransport of L-cysteine and H+ | 2 H+ [extracellular] + 2 L-Cysteine [extracellular] ⇌ 2 H+ [cytosol] + 2 L-Cysteine [cytosol] | several | - | - | -
rxn32502_c: - | L-Glutamate [extracellular] + L-Proline [extracellular] ⇌ L-Glutamate [cytosol] + L-Proline [cytosol] | several | - | - | -
rxn05305_c: L-Lysine Transport Out Via Proton Antiport Reversible | L-Lysine [extracellular] + H+ [extracellular] ⇌ L-Lysine [cytosol] + H+ [cytosol] | several | - | - | -
rxn47471_c: Cotransport of L-methionine and H+ | 2 L-Methionine [extracellular] + 2 H+ [extracellular] ⇌ 2 L-Methionine [cytosol] + 2 H+ [cytosol] | several | - | - | -
rxn08233_c: Chloride/Proton Antiport | 2 Cl- [extracellular] + H+ [extracellular] ⇌ H+ [cytosol] + 2 Cl- [cytosol] | several | - | - | -
rxn05300_c: Trans-Rxnbwi-115637.Ce.Maizeexp.Thr_Thr | H+ [extracellular] + L-Threonine [extracellular] ⇌ H+ [cytosol] + L-Threonine [cytosol] | several | - | - | -
rxn32942_c: - | Campesterol [extracellular] ⇌ Campesterol [cytosol] | several | - | - | -
rxn05301_c: Trans-Rxnbwi-115637.Ce.Maizeexp.Tyr_Tyr | L-Tyrosine [extracellular] + H+ [extracellular] ⇌ H+ [cytosol] + L-Tyrosine [cytosol] | several | 2.A.3.1.- | - | -
rxn40745_c: Cotransport of L-phenylalanine and H+ | 2 L-Phenylalanine [extracellular] + 2 H+ [extracellular] ⇌ 2 L-Phenylalanine [cytosol] + 2 H+ [cytosol] | several | - | - | -
rxn42058_c: Cotransport of L-glycine and H+ | 2 Glycine [extracellular] + 2 H+ [extracellular] ⇌ 2 Glycine [cytosol] + 2 H+ [cytosol] | several | - | - | -
rxn05669_c: Trans-Rxnbwi-115637.Ce.Maizeexp.Val_Val | H+ [extracellular] + L-Valine [extracellular] ⇌ H+ [cytosol] + L-Valine [cytosol] | several | - | - | -
rxn47859_c: Cotransport of L-alanine and H+ | 2 L-Alanine [extracellular] + 2 H+ [extracellular] ⇌ 2 L-Alanine [cytosol] + 2 H+ [cytosol] | several | - | - | -
rxn42988_c: Cotransport of L-serine and H+ | 2 L-Serine [extracellular] + 2 H+ [extracellular] ⇌ 2 L-Serine [cytosol] + 2 H+ [cytosol] | several | - | - | -
rxn08169_c: Aspartate transport via proton symport (2 H) (periplasm) | L-Aspartate [extracellular] + 2 H+ [extracellular] ⇌ L-Aspartate [cytosol] + 2 H+ [cytosol] | several | - | - | -
rxn05220_c: Trans-Rxnbwi-115362.Ce.Maizeexp.Asn_Asn | L-Asparagine [extracellular] ⇌ L-Asparagine [cytosol] | several | - | - | -
rxn46214_c: Cotransport of L-leucine and H+ | 2 H+ [extracellular] + 2 L-Leucine [extracellular] ⇌ 2 H+ [cytosol] + 2 L-Leucine [cytosol] | several | - | - | -
rxn05226_c: D-Glucose Transport Via Pep:Pyr Pts | D-Glucose [extracellular] + Phosphoenolpyruvate [cytosol] → Pyruvate [cytosol] + D-glucose-6-phosphate [cytosol] | several | - | - | -
rxn05244_c: Trans-Rxnbwi-115637.Ce.Maizeexp.Ile_Ile | H+ [extracellular] + L-Isoleucine [extracellular] ⇌ H+ [cytosol] + L-Isoleucine [cytosol] | several | - | - | -
rxn27379_c: sodium independent glutamine/arginine exchange | L-Arginine [extracellular] + L-Glutamine [extracellular] ⇌ L-Arginine [cytosol] + L-Glutamine [cytosol] | several | - | - | -
rxn05663_c: Trans-Rxnbwi-115637.Ce.Maizeexp.Trp_Trp | L-Tryptophan [extracellular] + H+ [extracellular] ⇌ L-Tryptophan [cytosol] + H+ [cytosol] | several | 2.A.3.1.- | - | -